One subsystem of B_fragilis_NCTC9343 (cumbof/muODE), a genome-scale metabolic model of an organism or community that the file does not name: 3 reactions and 5 genes.

reaction | equation | compartment | EC | gene rule | PMID
acetyl-CoA:2-oxoglutarate C-acetyltransferase (thioester-hydrolysing, carboxymethyl forming) | H+ + CoA + Homocitrate <-> H2O + Acetyl-CoA + 2-Oxoglutarate | cytosol | 2.3.3.14 | NC_003228_3_3205 | -
L-2-Aminoadipate:2-oxoglutarate aminotransferase | 2-Oxoglutarate + L-2-Aminoadipate <-> L-Glutamate + 2-Oxoadipate | cytosol | 2.6.1.39 | NC_003228_3_3791 or NC_003228_3_518 | -
LysW-gamma-L-lysine:2-oxoglutarate 6-aminotransferase | L-Glutamate + C-terminal-L-glutamyl-gamma-L-alpha-aminoadipate semialdehyde(2-) <-> 2-Oxoglutarate + C-terminal-gamma-L-glutamyl-L-lysine group | cytosol | 2.6.1.118 | NC_003228_3_3790 or NC_003228_3_456 | -

Subsystem: L-lysine biosynthesis V